AGORA2 Bacillus subtilis subsp spizizenii DV1 B 1: Heme synthesis
Organism: Bacillus subtilis subsp spizizenii DV1 B 1
10 reactions and 12 genes.

1. glutamate-1-semialdehyde aminotransferase, EC 5.4.3.8
   L-Glutamate 1-semialdehyde <=> 5-Amino-4-oxopentanoate  (cytosol)
   Genes: GYQ_RS0114200 or GYQ_RS0104665
   MetaNetX MNXR2422

2. Porphobilinogen Synthase, EC 4.2.1.24
   2 5-Amino-4-oxopentanoate => 2 H2O + H+ + Porphobilinogen  (cytosol)
   Genes: GYQ_RS0114205
   Rhea 24067; KEGG R00036; MetaNetX MNXR103095

3. Hydroxymethylbilane Synthase, EC 2.5.1.61, 4.3.1.8
   H2O + 4 Porphobilinogen => Hydroxymethylbilane + 4 Ammonium  (cytosol)
   Genes: GYQ_RS0114215
   Rhea 13188; KEGG R00084; MetaNetX MNXR100658

4. Uroporphyrinogen-Iii Synthase, EC 4.2.1.75
   Hydroxymethylbilane => H2O + Uroporphyrinogen III  (cytosol)
   Genes: GYQ_RS0114210 or GYQ_RS0102085
   KEGG R03165; MetaNetX MNXR105139

5. Uroporphyrinogen Decarboxylase (Uroporphyrinogen Iii), EC 4.1.1.37
   4 H+ + Uroporphyrinogen III => 4 CO2 + Coproporphyrinogen III  (cytosol)
   Genes: GYQ_RS0105655
   KEGG R03197; MetaNetX MNXR105140

6. Coproporphyrinogen Oxidase (O2 Required), EC 1.3.3.3
   Coproporphyrinogen III + 2 H+ + O2 => 2 CO2 + 2 H2O + Protoporphyrinogen IX  (cytosol)
   Genes: GYQ_RS0112810
   Rhea 18260; KEGG R03220; MetaNetX MNXR96880

7. protoporphyrin hydrolase, EC 1.3.3.4
   3 O2 + 2 Protoporphyrinogen IX => 6 H2O + 2 Protoporphyrin  (cytosol)
   Genes: GYQ_RS0105665
   MetaNetX MNXR69777

8. Ferrochelatase, Cytosol
   Fe2+ + Protoporphyrin => 2 H+ + Protoheme  (cytosol)
   Genes: GYQ_RS0105660
   MetaNetX MNXR70157

9. Heme O synthase, EC 2.5.1.-
   Farnesyl diphosphate + H2O + Protoheme => Heme O + Diphosphate  (cytosol)
   Genes: GYQ_RS0106760 or GYQ_RS0108335
   MetaNetX MNXR83103

10. uroporphyrinogen decarboxylase (uroporphyrinogen I), EC 4.1.1.37
   UroporphyrinogenI + 4 H+ => 4 CO2 + Coproporphyrinogen I  (cytosol)
   Genes: GYQ_RS0105655
   MetaNetX MNXR5289

Genes: GYQ_RS0112810, GYQ_RS0105660, GYQ_RS0114200, GYQ_RS0104665, GYQ_RS0106760, GYQ_RS0108335, GYQ_RS0114215, GYQ_RS0114205, GYQ_RS0105665, GYQ_RS0114210, GYQ_RS0102085, GYQ_RS0105655